1382920.3 (emmamglass/Bacterial_Pathogens_GENRE_Database): Phenylalanine, tyrosine and tryptophan biosynthesis
Organism: Helicobacter pylori oki102
18 reactions and 21 genes.
The model file names no subsystems; reactions are grouped by the subsystem or pathway that their identifiers have in BiGG, VMH, KEGG or MetaCyc, so a group may be only a fragment of its pathway.
Gene identifiers with a prefix, such as hpyb:HPOKI102_00960, appear to be sequence matches in KEGG and can belong to other species.

1. Dahpsyn-Rxn.N, EC 2.5.1.54, 4.1.2.15
   Phosphoenolpyruvate + D-Erythrose4-phosphate + H2O => Phosphate + DAHP  (cytosol)
   Genes: hpyb:HPOKI102_00960

2. 3-Dehydroquinate-Synthase-Rxn.D, EC 4.2.3.4
   DAHP => 5-Dehydroquinate + Phosphate  (cytosol)
   Genes: hpyb:HPOKI102_01720

3. 3-DEHYDROQUINATE-DEHYDRATASE-RXN, EC 4.2.1.10
   5-Dehydroquinate <=> H2O + 3-Dehydroshikimate  (cytosol)
   Genes: hpyb:HPOKI102_02350

4. Shikimate 5-Dehydrogenase, EC 1.1.1.25, 1.1.1.282
   NADP + Shikimate <=> 3-Dehydroshikimate + NADPH + H+  (cytosol)
   Genes: hpyb:HPOKI102_06630

5. ATP:shikimate 3-phosphotransferase, EC 2.7.1.71
   Shikimate + ATP <=> 3-phosphoshikimate + ADP + H+  (cytosol)
   Genes: hpyb:HPOKI102_01085

6. 3-Phosphoshikimate 1-Carboxyvinyltransferase, EC 2.5.1.19
   Phosphoenolpyruvate + 3-phosphoshikimate => 5-O--1-Carboxyvinyl-3-phosphoshikimate + Phosphate  (cytosol)
   Genes: hpyb:HPOKI102_05530 or rar:RIA_1481

7. Chorismate Synthase, EC 4.2.3.5
   5-O--1-Carboxyvinyl-3-phosphoshikimate => Phosphate + Chorismate  (cytosol)
   Genes: hpyb:HPOKI102_03695

8. ANS, EC 4.1.3.27
   Chorismate + L-Glutamine => Anthranilate + Pyruvate + L-Glutamate + H+  (cytosol)
   Genes: hpy:HP1282 or hpyb:HPOKI102_06795 or hpyl:HPOK310_1173

9. ANPRT, EC 2.4.2.18
   Anthranilate + PRPP => N-5-phosphoribosyl-anthranilate + PPi + H+  (cytosol)
   Genes: daa:AKL17_1428 or hpyb:HPOKI102_06785

10. Pra Isomerase, EC 5.3.1.24
   N-5-phosphoribosyl-anthranilate <=> 1-(2-carboxyphenylamino)-1-deoxyribulose 5-phosphate  (cytosol)
   Genes: hpyb:HPOKI102_06780

11. 1-(2-Carboxyphenylamino)-1-deoxy-D-ribulose-5-phosphate, EC 4.1.1.48
   1-(2-carboxyphenylamino)-1-deoxyribulose 5-phosphate + H+ => H2O + CO2 + Indoleglycerol phosphate  (cytosol)
   Genes: hpyb:HPOKI102_06780 or hpyb:HPOKI102_01685

12. (1S,2R)-1-C-(Indol-3-Yl)Glycerol 3-Phosphate D-Glyceraldehyde-3-Phosphate-Lyase, EC 4.1.2.8, 4.2.1.20
   Indoleglycerol phosphate <=> indol + Glyceraldehyde3-phosphate  (cytosol)
   Genes: hpyb:HPOKI102_06775 or hpyb:HPOKI102_06770

13. L-Serine hydro-lyase (adding indoleglycerol-phosphate), EC 4.2.1.122, 4.2.1.20
   L-Serine + indol => H2O + L-Tryptophan  (cytosol)
   Genes: hpyb:HPOKI102_06775 or hpyb:HPOKI102_06770

14. Chorismate Pyruvate-Lyase (Amino-Accepting; Anthranilate-Forming), EC 4.1.3.27
   NH3 + Chorismate => H2O + Pyruvate + H+ + Anthranilate  (cytosol)
   Genes: hpy:HP1282 or hpyb:HPOKI102_06795 or hpyl:HPOK310_1173

15. Chorismate Mutase, EC 5.4.99.5
   Chorismate => Prephenate  (cytosol)
   Genes: hpyb:HPOKI102_01760

16. Prephenate Dehydratase, EC 4.2.1.51, 4.2.1.91
   Prephenate + H+ => Phenylpyruvate + H2O + CO2  (cytosol)
   Genes: pge:LG71_10090 or ipo:Ilyop_1568

17. Prephenate Dehydrogenase, EC 1.3.1.12
   NAD + Prephenate => p-hydroxyphenylpyruvate + NADH + CO2  (cytosol)
   Genes: hpyb:HPOKI102_00375

18. L-Arogenate hydro-lyase (decarboxylating), EC 4.2.1.51, 4.2.1.91
   Pretyrosine + H+ => L-Phenylalanine + H2O + CO2  (cytosol)
   Genes: pge:LG71_10090 or ipo:Ilyop_1568